maripaludis_filled_KBase_model (PriceLab/probannopy): Nitrogen metabolism
Organism: an organism or community that the file does not name
3 reactions and 5 genes.
The model file names no subsystems; reactions are grouped by the subsystem or pathway that their identifiers have in BiGG, VMH, KEGG or MetaCyc, so a group may be only a fragment of its pathway.

1. carbonate hydro lyase carbon dioxide forming (rxn00102_c0), EC 4.2.1.1
   H+ + H2CO3 <-> H2O + CO2  (cytosol_0)
   Genes: kb|g.575.peg.654

2. ammonia NAD oxidoreductase (rxn00109_c0), EC 1.7.1.10, 1.7.99.1
   H2O + NAD + NH3 <-> NADH + 2 H+ + Hydroxylamine  (cytosol_0)
   Genes: kb|g.575.peg.1477

3. reduced ferredoxin:dinitrogen oxidoreductase (ATP-hydrolysing) (rxn06874_c0), EC 1.18.6.1
   16 H2O + 16 ATP + N2 + 8 Reducedferredoxin <-> 16 ADP + 16 Phosphate + 2 NH3 + 6 H+ + 8 Oxidizedferredoxin + H2  (cytosol_0)
   Genes: ((kb|g.575.peg.1035)) or ((kb|g.575.peg.1227)) or ((kb|g.575.peg.1689))

Genes: kb|g.575.peg.654, kb|g.575.peg.1477, kb|g.575.peg.1035, kb|g.575.peg.1227, kb|g.575.peg.1689